Pathway: Biosynthesis of secondary metabolites - Methanothrix harundinacea (part 1 of 2)
KEGG pathway mhi01110
Organism: Methanothrix harundinacea (Prokaryotes > Archaea > Methanobacteriota > Methanothrix)
The steps and any description are KEGG's general ones. This genome's genes are matched to them by orthology.
Class: Pathway map

Valine/isoleucine biosynthesis, pyruvate => valine / 2-oxobutanoate => isoleucine (module M00019, complete in this genome):
1) Pyruvate <=> (S)-2-Acetolactate. (S)-2-Acetolactate + CO2 <=> 2 Pyruvate (R00226, EC 2.2.1.6). Catalysed by acetolactate synthase I/II/III large subunit: Mhar_1017; acetolactate synthase I/III small subunit: Mhar_1018.
2) (S)-2-Acetolactate <=> 3-Hydroxy-3-methyl-2-oxobutanoic acid (R05071, EC 1.1.1.86). Catalysed by ketol-acid reductoisomerase: Mhar_1019.
3) 3-Hydroxy-3-methyl-2-oxobutanoic acid <=> (R)-2,3-Dihydroxy-3-methylbutanoate. (R)-2,3-Dihydroxy-3-methylbutanoate + NADP+ <=> 3-Hydroxy-3-methyl-2-oxobutanoic acid + NADPH + H+ (R04440, EC 1.1.1.86). Catalysed by ketol-acid reductoisomerase: Mhar_1019.
  Alternative to steps 2-3: (S)-2-Acetolactate => (R)-2,3-Dihydroxy-3-methylbutanoate. (R)-2,3-Dihydroxy-3-methylbutanoate + NADP+ <=> (S)-2-Acetolactate + NADPH + H+ (R04439, EC 1.1.1.86). Catalysed by ketol-acid reductoisomerase: Mhar_1019.
4) (R)-2,3-Dihydroxy-3-methylbutanoate <=> 3-Methyl-2-oxobutanoic acid. (R)-2,3-Dihydroxy-3-methylbutanoate <=> 3-Methyl-2-oxobutanoic acid + H2O (R04441, EC 4.2.1.9). Catalysed by dihydroxy-acid dehydratase: Mhar_0558.
5) 3-Methyl-2-oxobutanoic acid <=> L-Valine. L-Valine + 2-Oxoglutarate <=> 3-Methyl-2-oxobutanoic acid + L-Glutamate (R01214, EC 2.6.1.42). Catalysed by branched-chain amino acid aminotransferase: Mhar_1383.
6) New starting compound: 2-Oxobutanoate <=> (S)-2-Aceto-2-hydroxybutanoate. Pyruvate + 2-Oxobutanoate <=> (S)-2-Aceto-2-hydroxybutanoate + CO2 (R08648, EC 2.2.1.6). Catalysed by acetolactate synthase I/II/III large subunit: Mhar_1017; acetolactate synthase I/III small subunit: Mhar_1018.
7) (S)-2-Aceto-2-hydroxybutanoate <=> (R)-3-Hydroxy-3-methyl-2-oxopentanoate (R05069, EC 1.1.1.86). Catalysed by ketol-acid reductoisomerase: Mhar_1019.
8) (R)-3-Hydroxy-3-methyl-2-oxopentanoate <=> (R)-2,3-Dihydroxy-3-methylpentanoate. (R)-2,3-Dihydroxy-3-methylpentanoate + NADP+ <=> (R)-3-Hydroxy-3-methyl-2-oxopentanoate + NADPH + H+ (R05068, EC 1.1.1.86). Catalysed by ketol-acid reductoisomerase: Mhar_1019.
9) (R)-2,3-Dihydroxy-3-methylpentanoate <=> (S)-3-Methyl-2-oxopentanoic acid. (R)-2,3-Dihydroxy-3-methylpentanoate <=> (S)-3-Methyl-2-oxopentanoic acid + H2O (R05070, EC 4.2.1.9). Catalysed by dihydroxy-acid dehydratase: Mhar_0558.
10) (S)-3-Methyl-2-oxopentanoic acid <=> L-Isoleucine. L-Isoleucine + 2-Oxoglutarate <=> (S)-3-Methyl-2-oxopentanoic acid + L-Glutamate (R02199, EC 2.6.1.42). Catalysed by branched-chain amino acid aminotransferase: Mhar_1383.

Lysine biosynthesis, DAP aminotransferase pathway, aspartate => lysine (module M00527, complete in this genome):
1) L-Aspartate <=> 4-Phospho-L-aspartate. ATP + L-Aspartate <=> ADP + 4-Phospho-L-aspartate (R00480, EC 2.7.2.4). Catalysed by aspartate kinase: Mhar_0300.
2) 4-Phospho-L-aspartate <=> L-Aspartate 4-semialdehyde. L-Aspartate 4-semialdehyde + Orthophosphate + NADP+ <=> 4-Phospho-L-aspartate + NADPH + H+ (R02291, EC 1.2.1.11). Catalysed by aspartate-semialdehyde dehydrogenase: Mhar_0913.
3) L-Aspartate 4-semialdehyde <=> (2S,4S)-4-Hydroxy-2,3,4,5-tetrahydrodipicolinate. L-Aspartate 4-semialdehyde + Pyruvate <=> (2S,4S)-4-Hydroxy-2,3,4,5-tetrahydrodipicolinate + H2O (R10147, EC 4.3.3.7). Catalysed by 4-hydroxy-tetrahydrodipicolinate synthase: Mhar_1897.
4) (2S,4S)-4-Hydroxy-2,3,4,5-tetrahydrodipicolinate <=> 2,3,4,5-Tetrahydrodipicolinate. 2,3,4,5-Tetrahydrodipicolinate + NAD+ + H2O <=> (2S,4S)-4-Hydroxy-2,3,4,5-tetrahydrodipicolinate + NADH + H+ (R04198, EC 1.17.1.8). Catalysed by 4-hydroxy-tetrahydrodipicolinate reductase: Mhar_1896. Alternatively: 2,3,4,5-Tetrahydrodipicolinate + NADP+ + H2O <=> (2S,4S)-4-Hydroxy-2,3,4,5-tetrahydrodipicolinate + NADPH + H+ (R04199, EC 1.17.1.8). Catalysed by 4-hydroxy-tetrahydrodipicolinate reductase: Mhar_1896.
5) 2,3,4,5-Tetrahydrodipicolinate <=> LL-2,6-Diaminoheptanedioate. LL-2,6-Diaminoheptanedioate + 2-Oxoglutarate <=> 2,3,4,5-Tetrahydrodipicolinate + L-Glutamate + H2O (R07613, EC 2.6.1.83). Catalysed by LL-diaminopimelate aminotransferase: Mhar_1754.
6) LL-2,6-Diaminoheptanedioate <=> meso-2,6-Diaminoheptanedioate (R02735, EC 5.1.1.7). Catalysed by diaminopimelate epimerase: Mhar_1870.
7) meso-2,6-Diaminoheptanedioate <=> L-Lysine. meso-2,6-Diaminoheptanedioate <=> L-Lysine + CO2 (R00451, EC 4.1.1.20). Catalysed by diaminopimelate decarboxylase: Mhar_0118.

C5 isoprenoid biosynthesis, mevalonate pathway, archaea (module M00849, complete in this genome):
1) Acetyl-CoA <=> Acetoacetyl-CoA. 2 Acetyl-CoA <=> CoA + Acetoacetyl-CoA (R00238, EC 2.3.1.9). Catalysed by acetyl-CoA C-acetyltransferase: Mhar_2085.
2) Acetoacetyl-CoA + Acetyl-CoA <=> (S)-3-Hydroxy-3-methylglutaryl-CoA. (S)-3-Hydroxy-3-methylglutaryl-CoA + CoA <=> Acetyl-CoA + H2O + Acetoacetyl-CoA (R01978, EC 2.3.3.10). Catalysed by hydroxymethylglutaryl-CoA synthase: Mhar_0681, Mhar_2086.
3) (S)-3-Hydroxy-3-methylglutaryl-CoA <=> (R)-Mevalonate. (R)-Mevalonate + CoA + 2 NAD+ <=> (S)-3-Hydroxy-3-methylglutaryl-CoA + 2 NADH + 2 H+ (R02081, EC 1.1.1.88). Catalysed by hydroxymethylglutaryl-CoA reductase: Mhar_2045.
4) (R)-Mevalonate <=> (R)-5-Phosphomevalonate. ATP + (R)-Mevalonate <=> ADP + (R)-5-Phosphomevalonate (R02245, EC 2.7.1.36). Catalysed by mevalonate kinase: Mhar_0983.
5) (R)-5-Phosphomevalonate <=> trans-Anhydromevalonate 5-phosphate. (R)-5-Phosphomevalonate <=> trans-Anhydromevalonate 5-phosphate + H2O (R12894, EC 4.2.1.182). Catalysed by phosphomecalonate degydratase small subunit: Mhar_1471; phosphomecalonate degydratase large subunit: Mhar_1472.
6) trans-Anhydromevalonate 5-phosphate <=> Isopentenyl phosphate. trans-Anhydromevalonate 5-phosphate <=> Isopentenyl phosphate + CO2 (R12895, EC 4.1.1.126). Catalysed by flavin prenyltransferase: Mhar_1408; anhydromevalonate phosphate decarboxylase: Mhar_2380.
7) From the product of step 3: (R)-Mevalonate <=> (R)-Mevalonate 3-phosphate. Reaction R10779. No gene is listed for this step.
8) (R)-Mevalonate 3-phosphate <=> (R)-Mevalonate 3,5-bisphosphate. Reaction R10780. No gene is listed for this step.
9) (R)-Mevalonate 3,5-bisphosphate <=> Isopentenyl phosphate. Reaction R10781. No gene is listed for this step.
10) Isopentenyl phosphate <=> Isopentenyl diphosphate. ATP + Isopentenyl phosphate <=> ADP + Isopentenyl diphosphate (R10093, EC 2.7.4.26). Catalysed by isopentenyl phosphate kinase: Mhar_0984.
11) Isopentenyl diphosphate <=> Dimethylallyl diphosphate (R01123, EC 5.3.3.2). Catalysed by isopentenyl-diphosphate Delta-isomerase: Mhar_0985.

Tryptophan biosynthesis, chorismate => tryptophan (module M00023, complete in this genome):
1) Chorismate <=> Anthranilate. Chorismate + Ammonia <=> Anthranilate + Pyruvate + H2O (R00985, EC 4.1.3.27). Catalysed by anthranilate synthase component I: Mhar_1979; anthranilate synthase component II: Mhar_1977. Alternatively: Chorismate + L-Glutamine <=> Anthranilate + Pyruvate + L-Glutamate (R00986, EC 4.1.3.27). Catalysed by anthranilate synthase component I: Mhar_1979; anthranilate synthase component II: Mhar_1977.
2) Anthranilate <=> N-(5-Phospho-D-ribosyl)anthranilate. N-(5-Phospho-D-ribosyl)anthranilate + Diphosphate <=> Anthranilate + 5-Phospho-alpha-D-ribose 1-diphosphate (R01073, EC 2.4.2.18). Catalysed by anthranilate phosphoribosyltransferase: Mhar_1251, Mhar_1981.
3) N-(5-Phospho-D-ribosyl)anthranilate <=> 1-(2-Carboxyphenylamino)-1-deoxy-D-ribulose 5-phosphate (R03509, EC 5.3.1.24). Catalysed by phosphoribosylanthranilate isomerase: Mhar_1980.
4) 1-(2-Carboxyphenylamino)-1-deoxy-D-ribulose 5-phosphate <=> Indoleglycerol phosphate. 1-(2-Carboxyphenylamino)-1-deoxy-D-ribulose 5-phosphate <=> Indoleglycerol phosphate + CO2 + H2O (R03508, EC 4.1.1.48). Catalysed by indole-3-glycerol phosphate synthase: Mhar_1978.
5) Indoleglycerol phosphate <=> L-Tryptophan. L-Serine + Indoleglycerol phosphate <=> L-Tryptophan + D-Glyceraldehyde 3-phosphate + H2O (R02722, EC 4.2.1.20). Catalysed by tryptophan synthase alpha chain: Mhar_1975; tryptophan synthase beta chain: Mhar_1976; tryptophan synthase beta chain: Mhar_2251.

Leucine biosynthesis, 2-oxoisovalerate => 2-oxoisocaproate (module M00432, complete in this genome):
1) 3-Methyl-2-oxobutanoic acid + Acetyl-CoA <=> alpha-Isopropylmalate. alpha-Isopropylmalate + CoA <=> Acetyl-CoA + 3-Methyl-2-oxobutanoic acid + H2O (R01213, EC 2.3.3.13). Catalysed by 2-isopropylmalate synthase: Mhar_1803.
2) alpha-Isopropylmalate <=> (2R,3S)-3-Isopropylmalate. alpha-Isopropylmalate <=> 2-Isopropylmaleate + H2O (R03968, EC 4.2.1.33). Catalysed by 3-isopropylmalate/(R)-2-methylmalate dehydratase large subunit: Mhar_2250; 3-isopropylmalate/(R)-2-methylmalate dehydratase small subunit: Mhar_0377. Then: (2R,3S)-3-Isopropylmalate <=> 2-Isopropylmaleate + H2O (R04001, EC 4.2.1.33). Catalysed by 3-isopropylmalate/(R)-2-methylmalate dehydratase large subunit: Mhar_2250; 3-isopropylmalate/(R)-2-methylmalate dehydratase small subunit: Mhar_0377.
3) (2R,3S)-3-Isopropylmalate => 4-Methyl-2-oxopentanoate. (2R,3S)-3-Isopropylmalate + NAD+ <=> (2S)-2-Isopropyl-3-oxosuccinate + NADH + H+ (R04426, EC 1.1.1.85). Catalysed by 3-isopropylmalate dehydrogenase: Mhar_0378. Then: 4-Methyl-2-oxopentanoate + CO2 <=> (2S)-2-Isopropyl-3-oxosuccinate (R01652). Non-enzymatic.

dTDP-L-Rha biosynthesis, Glc-1P => dTDP-L-Rha (module M00793, complete in this genome):
1) D-Glucose 1-phosphate <=> dTDP-glucose. dTTP + D-Glucose 1-phosphate <=> Diphosphate + dTDP-glucose (R02328, EC 2.7.7.24). Catalysed by glucose-1-phosphate thymidylyltransferase: Mhar_1098; UDP-N-acetylglucosamine diphosphorylase / glucose-1-phosphate thymidylyltransferase / UDP-N-acetylgalactosamine diphosphorylase / glucosamine-1-phosphate N-acetyltransferase / galactosamine-1-phosphate N-acetyltransferase: Mhar_2268.
2) dTDP-glucose <=> dTDP-4-oxo-6-deoxy-D-glucose. dTDP-glucose <=> dTDP-4-oxo-6-deoxy-D-glucose + H2O (R06513, EC 4.2.1.46). Catalysed by dTDP-glucose 4,6-dehydratase: Mhar_1099.
3) dTDP-4-oxo-6-deoxy-D-glucose <=> dTDP-4-dehydro-beta-L-rhamnose (R06514, EC 5.1.3.13). Catalysed by dTDP-4-dehydrorhamnose 3,5-epimerase: Mhar_1097.
4) dTDP-4-dehydro-beta-L-rhamnose <=> dTDP-L-rhamnose. dTDP-L-rhamnose + NADP+ <=> dTDP-4-dehydro-beta-L-rhamnose + NADPH + H+ (R02777, EC 1.1.1.133). Catalysed by dTDP-4-dehydrorhamnose reductase: Mhar_1100.

C10-C20 isoprenoid biosynthesis, bacteria (module M00364, complete in this genome):
1) Dimethylallyl diphosphate + Isopentenyl diphosphate <=> Geranyl diphosphate. Dimethylallyl diphosphate + Isopentenyl diphosphate <=> Diphosphate + Geranyl diphosphate (R01658, EC 2.5.1.1). Catalysed by geranylgeranyl diphosphate synthase, type I: Mhar_0987.
2) Geranyl diphosphate + Isopentenyl diphosphate <=> trans,trans-Farnesyl diphosphate. Geranyl diphosphate + Isopentenyl diphosphate <=> Diphosphate + trans,trans-Farnesyl diphosphate (R02003, EC 2.5.1.10). Catalysed by geranylgeranyl diphosphate synthase, type I: Mhar_0987.
3) trans,trans-Farnesyl diphosphate + Isopentenyl diphosphate <=> Geranylgeranyl diphosphate. trans,trans-Farnesyl diphosphate + Isopentenyl diphosphate <=> Diphosphate + Geranylgeranyl diphosphate (R02061, EC 2.5.1.29). Catalysed by geranylgeranyl diphosphate synthase, type I: Mhar_0987.

Heme biosynthesis, archaea, siroheme => heme (module M00847, complete in this genome):
1) Siroheme <=> 12,18-Didecarboxysiroheme. Siroheme <=> 12,18-Didecarboxysiroheme + 2 CO2 (R12000, EC 4.1.1.111). Catalysed by siroheme decarboxylase: Mhar_0167.
2) 12,18-Didecarboxysiroheme <=> Fe-coproporphyrin III (R12001). Catalysed by Fe-coproporphyrin III synthase: Mhar_1274.
3) Fe-coproporphyrin III <=> Heme. Fe-coproporphyrin III + 2 S-Adenosyl-L-methionine <=> Heme + 2 CO2 + 2 5'-Deoxyadenosine + 2 L-Methionine (R12002, EC 1.3.98.6). Catalysed by AdoMet-dependent heme synthase: Mhar_0912.

Histidine biosynthesis, PRPP => histidine (module M00026, partly present):
1) 5-Phospho-alpha-D-ribose 1-diphosphate <=> 1-(5-Phospho-D-ribosyl)-ATP. 1-(5-Phospho-D-ribosyl)-ATP + Diphosphate <=> ATP + 5-Phospho-alpha-D-ribose 1-diphosphate (R01071, EC 2.4.2.17). Catalysed by ATP phosphoribosyltransferase: Mhar_0874.
2) 1-(5-Phospho-D-ribosyl)-ATP <=> Phosphoribosyl-AMP. Reaction R04035. No gene is listed for this step.
3) Phosphoribosyl-AMP <=> 5-(5-Phospho-D-ribosylaminoformimino)-1-(5-phosphoribosyl)-imidazole-4-carboxamide. Phosphoribosyl-AMP + H2O <=> 5-(5-Phospho-D-ribosylaminoformimino)-1-(5-phosphoribosyl)-imidazole-4-carboxamide (R04037, EC 3.5.4.19). Catalysed by phosphoribosyl-AMP cyclohydrolase: Mhar_0283.
4) 5-(5-Phospho-D-ribosylaminoformimino)-1-(5-phosphoribosyl)-imidazole-4-carboxamide <=> N-(5'-Phospho-D-1'-ribulosylformimino)-5-amino-1-(5''-phospho-D-ribosyl)-4-imidazolecarboxamide (R04640, EC 5.3.1.16). Catalysed by phosphoribosylformimino-5-aminoimidazole carboxamide ribotide isomerase: Mhar_0351, Mhar_0839.
5) N-(5'-Phospho-D-1'-ribulosylformimino)-5-amino-1-(5''-phospho-D-ribosyl)-4-imidazolecarboxamide <=> D-erythro-1-(Imidazol-4-yl)glycerol 3-phosphate. N-(5'-Phospho-D-1'-ribulosylformimino)-5-amino-1-(5''-phospho-D-ribosyl)-4-imidazolecarboxamide + L-Glutamine <=> D-erythro-1-(Imidazol-4-yl)glycerol 3-phosphate + 1-(5'-Phosphoribosyl)-5-amino-4-imidazolecarboxamide + L-Glutamate (R04558, EC 4.3.2.10). Catalysed by imidazole glycerol-phosphate synthase subunit HisF: Mhar_1937, Mhar_2295; imidazole glycerol-phosphate synthase subunit HisH: Mhar_1938.
6) D-erythro-1-(Imidazol-4-yl)glycerol 3-phosphate <=> 3-(Imidazol-4-yl)-2-oxopropyl phosphate. D-erythro-1-(Imidazol-4-yl)glycerol 3-phosphate <=> 3-(Imidazol-4-yl)-2-oxopropyl phosphate + H2O (R03457, EC 4.2.1.19). Catalysed by imidazoleglycerol-phosphate dehydratase / histidinol-phosphatase: Mhar_0350; imidazoleglycerol-phosphate dehydratase: Mhar_0581.
7) 3-(Imidazol-4-yl)-2-oxopropyl phosphate <=> L-Histidinol phosphate. L-Histidinol phosphate + 2-Oxoglutarate <=> 3-(Imidazol-4-yl)-2-oxopropyl phosphate + L-Glutamate (R03243, EC 2.6.1.9). Catalysed by histidinol-phosphate aminotransferase: Mhar_0171.
8) L-Histidinol phosphate <=> L-Histidinol. L-Histidinol phosphate + H2O <=> L-Histidinol + Orthophosphate (R03013, EC 3.1.3.15). Catalysed by imidazoleglycerol-phosphate dehydratase / histidinol-phosphatase: Mhar_0350.
9) L-Histidinol <=> L-Histidinal. L-Histidinol + NAD+ <=> L-Histidinal + NADH + H+ (R03012, EC 1.1.1.23). Catalysed by histidinol dehydrogenase: Mhar_1486.
10) L-Histidinal <=> L-Histidine. L-Histidinal + H2O + NAD+ <=> L-Histidine + NADH + H+ (R01163, EC 1.1.1.23). Catalysed by histidinol dehydrogenase: Mhar_1486.

Siroheme biosynthesis, glutamyl-tRNA => siroheme (module M00846, partly present):
1) L-Glutamyl-tRNA(Glu) <=> (S)-4-Amino-5-oxopentanoate. L-Glutamyl-tRNA(Glu) + NADPH + H+ <=> (S)-4-Amino-5-oxopentanoate + tRNA(Glu) + NADP+ (R04109, EC 1.2.1.70). Catalysed by glutamyl-tRNA reductase: Mhar_0164.
2) (S)-4-Amino-5-oxopentanoate <=> 5-Aminolevulinate. 5-Aminolevulinate <=> (S)-4-Amino-5-oxopentanoate (R02272, EC 5.4.3.8). Catalysed by glutamate-1-semialdehyde 2,1-aminomutase: Mhar_1277.
3) 5-Aminolevulinate <=> Porphobilinogen. 2 5-Aminolevulinate <=> Porphobilinogen + 2 H2O (R00036, EC 4.2.1.24). Catalysed by porphobilinogen synthase: Mhar_0163.
4) Porphobilinogen <=> Hydroxymethylbilane. 4 Porphobilinogen + H2O <=> Hydroxymethylbilane + 4 Ammonia (R00084, EC 2.5.1.61). Catalysed by hydroxymethylbilane synthase: Mhar_1276.
5) Hydroxymethylbilane <=> Uroporphyrinogen III. Hydroxymethylbilane <=> Uroporphyrinogen III + H2O (R03165, EC 4.2.1.75). Catalysed by uroporphyrinogen III methyltransferase / synthase: Mhar_1275.
6) Uroporphyrinogen III <=> Precorrin 2. 2 S-Adenosyl-L-methionine + Uroporphyrinogen III <=> 2 S-Adenosyl-L-homocysteine + Precorrin 2 (R03194, EC 2.1.1.107). Catalysed by uroporphyrinogen III methyltransferase / synthase: Mhar_1275.
7) Precorrin 2 <=> Sirohydrochlorin. Precorrin 2 + NAD+ <=> Sirohydrochlorin + NADH + H+ (R03947, EC 1.3.1.76). Catalysed by precorrin-2 dehydrogenase: Mhar_0165.
8) Sirohydrochlorin <=> Siroheme. Reaction R02864. No gene is listed for this step.

Shikimate pathway, phosphoenolpyruvate + erythrose-4P => chorismate (module M00022, partly present):
1) Phosphoenolpyruvate + D-Erythrose 4-phosphate <=> 2-Dehydro-3-deoxy-D-arabino-heptonate 7-phosphate. Reaction R01826. No gene is listed for this step.
2) 2-Dehydro-3-deoxy-D-arabino-heptonate 7-phosphate <=> 3-Dehydroquinate. Reaction R03083. No gene is listed for this step.
3) 3-Dehydroquinate <=> 3-Dehydroshikimate. 3-Dehydroquinate <=> 3-Dehydroshikimate + H2O (R03084, EC 4.2.1.10). Catalysed by 3-dehydroquinate dehydratase I: Mhar_0788.
4) 3-Dehydroshikimate <=> Shikimate. Shikimate + NADP+ <=> 3-Dehydroshikimate + NADPH + H+ (R02413, EC 1.1.1.25). Catalysed by shikimate dehydrogenase: Mhar_1624.
5) Shikimate <=> Shikimate 3-phosphate. ATP + Shikimate <=> ADP + Shikimate 3-phosphate (R02412, EC 2.7.1.71). Catalysed by shikimate kinase: Mhar_2052.
6) Shikimate 3-phosphate <=> 5-O-(1-Carboxyvinyl)-3-phosphoshikimate. Phosphoenolpyruvate + Shikimate 3-phosphate <=> Orthophosphate + 5-O-(1-Carboxyvinyl)-3-phosphoshikimate (R03460, EC 2.5.1.19). Catalysed by 3-phosphoshikimate 1-carboxyvinyltransferase: Mhar_0814.
7) 5-O-(1-Carboxyvinyl)-3-phosphoshikimate <=> Chorismate. 5-O-(1-Carboxyvinyl)-3-phosphoshikimate <=> Chorismate + Orthophosphate (R01714, EC 4.2.3.5). Catalysed by chorismate synthase: Mhar_0390.

Riboflavin biosynthesis, plants and bacteria, GTP => riboflavin/FMN/FAD (module M00125, partly present):
1) GTP <=> 2,5-Diamino-6-(5-phospho-D-ribosylamino)pyrimidin-4(3H)-one. GTP + 4 H2O <=> Formate + 2,5-Diamino-6-(5-phospho-D-ribosylamino)pyrimidin-4(3H)-one + 2 Orthophosphate (R00425, EC 3.5.4.25). Catalysed by 3,4-dihydroxy 2-butanone 4-phosphate synthase / GTP cyclohydrolase II: Mhar_0036.
2) 2,5-Diamino-6-(5-phospho-D-ribosylamino)pyrimidin-4(3H)-one <=> 5-Amino-6-(5'-phosphoribosylamino)uracil. Reaction R03459. No gene is listed for this step.
3) 5-Amino-6-(5'-phosphoribosylamino)uracil <=> 5-Amino-6-(5'-phospho-D-ribitylamino)uracil. Reaction R03458. No gene is listed for this step.
4) 5-Amino-6-(5'-phospho-D-ribitylamino)uracil <=> 5-Amino-6-(1-D-ribitylamino)uracil. Reaction R07280. No gene is listed for this step.
5) New starting compound: D-Ribulose 5-phosphate <=> L-3,4-Dihydroxybutan-2-one 4-phosphate. D-Ribulose 5-phosphate <=> L-3,4-Dihydroxybutan-2-one 4-phosphate + Formate (R07281, EC 4.1.99.12). Catalysed by 3,4-dihydroxy 2-butanone 4-phosphate synthase / GTP cyclohydrolase II: Mhar_0036.
6) 5-Amino-6-(1-D-ribitylamino)uracil + L-3,4-Dihydroxybutan-2-one 4-phosphate <=> 6,7-Dimethyl-8-(D-ribityl)lumazine. 5-Amino-6-(1-D-ribitylamino)uracil + L-3,4-Dihydroxybutan-2-one 4-phosphate <=> 6,7-Dimethyl-8-(D-ribityl)lumazine + 2 H2O + Orthophosphate (R04457, EC 2.5.1.78). Catalysed by 6,7-dimethyl-8-ribityllumazine synthase: Mhar_1382.
7) 6,7-Dimethyl-8-(D-ribityl)lumazine <=> Riboflavin. 2 6,7-Dimethyl-8-(D-ribityl)lumazine <=> Riboflavin + 5-Amino-6-(1-D-ribitylamino)uracil (R00066, EC 2.5.1.9). Catalysed by riboflavin synthase: Mhar_0295.
8) Riboflavin <=> FMN. Reaction R00549. No gene is listed for this step.
9) FMN <=> FAD. ATP + FMN <=> Diphosphate + FAD (R00161, EC 2.7.7.2). Catalysed by FAD synthetase: Mhar_0860.

Threonine biosynthesis, aspartate => homoserine => threonine (module M00018, partly present):
1) L-Aspartate <=> 4-Phospho-L-aspartate. Reaction R00480 (Mhar_0300), as in step 1 of module M00527.
2) 4-Phospho-L-aspartate <=> L-Aspartate 4-semialdehyde. Reaction R02291 (Mhar_0913), as in step 2 of module M00527.
3) L-Aspartate 4-semialdehyde <=> L-Homoserine. L-Homoserine + NAD+ <=> L-Aspartate 4-semialdehyde + NADH + H+ (R01773, EC 1.1.1.3). Catalysed by homoserine dehydrogenase: Mhar_1488. Alternatively: L-Homoserine + NADP+ <=> L-Aspartate 4-semialdehyde + NADPH + H+ (R01775, EC 1.1.1.3). Catalysed by homoserine dehydrogenase: Mhar_1488.
4) L-Homoserine <=> O-Phospho-L-homoserine. Reaction R01771. No gene is listed for this step.
5) O-Phospho-L-homoserine <=> L-Threonine. O-Phospho-L-homoserine + H2O <=> L-Threonine + Orthophosphate (R01466, EC 4.2.3.1). Catalysed by threonine synthase: Mhar_1072.

Ornithine-ammonia cycle (module M00978, partly present):
1) Ammonia <=> L-Glutamine. ATP + L-Glutamate + Ammonia <=> ADP + Orthophosphate + L-Glutamine (R00253, EC 6.3.1.2). Catalysed by glutamine synthetase: Mhar_1514, Mhar_1951.
2) L-Glutamine <=> Carbamoyl phosphate. 2 ATP + L-Glutamine + HCO3- + H2O <=> 2 ADP + Orthophosphate + L-Glutamate + Carbamoyl phosphate (R00575, EC 6.3.5.5). Catalysed by carbamoyl-phosphate synthase large subunit: Mhar_0273, Mhar_1715; carbamoyl-phosphate synthase small subunit: Mhar_0274.
3) Carbamoyl phosphate <=> L-Citrulline. Carbamoyl phosphate + L-Ornithine <=> Orthophosphate + L-Citrulline (R01398, EC 2.1.3.3). Catalysed by ornithine carbamoyltransferase: Mhar_2307.
4) L-Citrulline <=> N-(L-Arginino)succinate. ATP + L-Citrulline + L-Aspartate <=> AMP + Diphosphate + N-(L-Arginino)succinate (R01954, EC 6.3.4.5). Catalysed by argininosuccinate synthase: Mhar_2030.
5) N-(L-Arginino)succinate <=> L-Arginine. N-(L-Arginino)succinate <=> Fumarate + L-Arginine (R01086, EC 4.3.2.1). Catalysed by argininosuccinate lyase: Mhar_1637.
6) L-Arginine <=> CO2 + Ammonia. Reaction R13308. No gene is listed for this step.

Phenylalanine biosynthesis, chorismate => phenylpyruvate => phenylalanine (module M00024, partly present):
1) Chorismate <=> Prephenate (R01715, EC 5.4.99.5). Catalysed by chorismate mutase: Mhar_2051.
2) Prephenate <=> Phenylpyruvate. Prephenate <=> Phenylpyruvate + H2O + CO2 (R01373, EC 4.2.1.51). Catalysed by prephenate dehydratase: Mhar_2044.
3) Phenylpyruvate <=> L-Phenylalanine. L-Phenylalanine + 2-Oxoglutarate <=> Phenylpyruvate + L-Glutamate (R00694, EC 2.6.1.1, 2.6.1.9). Catalysed by aspartate aminotransferase: Mhar_0696, Mhar_1381, Mhar_1866; histidinol-phosphate aminotransferase: Mhar_0171.

Further reactions:
  L-Glutamate <=> L-Glutamyl-tRNA(Glu). tRNA(Glu) + L-Glutamate + ATP <=> L-Glutamyl-tRNA(Glu) + Diphosphate + AMP (R05578, EC 6.1.1.17). Catalysed by glutamyl-tRNA synthetase: Mhar_1247.
  D-Ribulose 1,5-bisphosphate <=> 2-Phosphoglycolate + 3-Phospho-D-glycerate. D-Ribulose 1,5-bisphosphate + Oxygen <=> 3-Phospho-D-glycerate + 2-Phosphoglycolate (R03140, EC 4.1.1.39). Catalysed by ribulose-bisphosphate carboxylase large chain: Mhar_2262.
  2-Phosphoglycolate <=> Glycolate. 2-Phosphoglycolate + H2O <=> Glycolate + Orthophosphate (R01334, EC 3.1.3.18). Catalysed by phosphoglycolate phosphatase: Mhar_0440.
  Glycolate + Oxygen <=> Glyoxylate + Hydrogen peroxide (R00475, EC 1.1.3.15). Catalysed by glycolate dehydrogenase FAD-linked subunit: Mhar_0710.
  Glyoxylate + L-Glutamate <=> 2-Oxoglutarate + Glycine. Glycine + 2-Oxoglutarate <=> Glyoxylate + L-Glutamate (R00372, EC 2.6.1.-). Catalysed by 2-aminoadipate transaminase: Mhar_1171.
  Glycine <=> L-Serine. 5,10-Methylenetetrahydrofolate + Glycine + H2O <=> Tetrahydrofolate + L-Serine (R00945, EC 2.1.2.1). Catalysed by glycine hydroxymethyltransferase: Mhar_1205.
  4-Hydroxy-3-polyprenylbenzoate <=> 2-Polyprenylphenol. 2-Polyprenylphenol + CO2 <=> 4-Hydroxy-3-polyprenylbenzoate (R04985, EC 4.1.1.98). Catalysed by flavin prenyltransferase: Mhar_1408.
  D-Mannose 6-phosphate <=> D-Mannose 1-phosphate (R01818, EC 5.4.2.8). Catalysed by phosphomannomutase / phosphoglucomutase: Mhar_2062.
  Indoleglycerol phosphate <=> Indole. Indoleglycerol phosphate <=> Indole + D-Glyceraldehyde 3-phosphate (R02340, EC 4.2.1.20). Catalysed by tryptophan synthase alpha chain: Mhar_1975; tryptophan synthase beta chain: Mhar_1976; tryptophan synthase beta chain: Mhar_2251.
  L-Methionine <=> S-Adenosyl-L-methionine. Orthophosphate + Diphosphate + S-Adenosyl-L-methionine <=> ATP + L-Methionine + H2O (R00177, EC 2.5.1.6). Catalysed by S-adenosylmethionine synthetase: Mhar_0868, Mhar_2077.
  Acetyl-CoA + Oxaloacetate <=> Citrate. Citrate + CoA <=> Acetyl-CoA + H2O + Oxaloacetate (R00351, EC 2.3.3.1). Catalysed by citrate synthase: Mhar_1841.
  Citrate <=> cis-Aconitate. Citrate <=> cis-Aconitate + H2O (R01325, EC 4.2.1.3). Catalysed by aconitate hydratase: Mhar_0740.
  cis-Aconitate <=> Isocitrate. Isocitrate <=> cis-Aconitate + H2O (R01900, EC 4.2.1.3). Catalysed by aconitate hydratase: Mhar_0740.
  2-Dehydropantoate <=> (R)-Pantoate. (R)-Pantoate + NADP+ <=> 2-Dehydropantoate + NADPH + H+ (R02472, EC 1.1.1.169). Catalysed by 2-dehydropantoate 2-reductase: Mhar_0257, Mhar_1595.
  L-Aspartate <=> beta-Alanine. L-Aspartate <=> beta-Alanine + CO2 (R00489, EC 4.1.1.11). Catalysed by tyrosine decarboxylase / aspartate 1-decarboxylase: Mhar_0758.
  L-Arogenate <=> L-Phenylalanine. L-Arogenate <=> L-Phenylalanine + H2O + CO2 (R00691, EC 4.2.1.51). Catalysed by prephenate dehydratase: Mhar_2044.
  trans,trans-Farnesyl diphosphate <=> di-trans,poly-cis-Undecaprenyl diphosphate. trans,trans-Farnesyl diphosphate + 8 Isopentenyl diphosphate <=> di-trans,poly-cis-Undecaprenyl diphosphate + 8 Diphosphate (R06447, EC 2.5.1.31). Catalysed by undecaprenyl diphosphate synthase: Mhar_1863.
  Acetyl-CoA + Oxaloacetate <=> Citrate. ATP + Citrate + CoA <=> ADP + Orthophosphate + Acetyl-CoA + Oxaloacetate (R00352, EC 2.3.3.8). Catalysed by ATP-citrate lyase alpha-subunit: Mhar_1526; ATP-citrate lyase beta-subunit: Mhar_1527.
  Acetate <=> Acetyl-CoA. ATP + Acetate + CoA <=> AMP + Diphosphate + Acetyl-CoA (R00235, EC 6.2.1.1). Catalysed by acetyl-CoA synthetase: Mhar_0585, Mhar_0749, Mhar_0751, Mhar_0752, Mhar_1291.
  L-Aspartate <=> Oxaloacetate. L-Aspartate + 2-Oxoglutarate <=> Oxaloacetate + L-Glutamate (R00355, EC 2.6.1.1). Catalysed by aspartate aminotransferase: Mhar_0696, Mhar_1381, Mhar_1866.
